A KEGG organism pathway
Organism: Mucilaginibacter sp. PAMC 26640 (Prokaryotes > Bacteria > Bacteroidota > Mucilaginibacter)
Projected from a reference pathway through KEGG orthologs, so not all of it need apply to this organism.

Genes
* A0256_16285: AMP-binding protein [K01897; EC 6.2.1.3]
* A0256_15700: isocitrate dehydrogenase [K00031; EC 1.1.1.42]
* A0256_23505: isocitrate dehydrogenase [K00031; EC 1.1.1.42]
* A0256_11835: hydroxymethylglutaryl-CoA lyase [K01640; EC 4.1.3.4]
* katE (A0256_12785): catalase HPII [K03781; EC 1.11.1.6]
* A0256_06995: superoxide dismutase [K04564; EC 1.15.1.1]

Name of this pathway: Peroxisome - Mucilaginibacter sp. PAMC 26640
KEGG pathway mup04146
Class: Cellular Processes > Transport and catabolism

Peroxisomes are essential organelles that play a key role in redox signalling and lipid homeostasis. They contribute to many crucial metabolic processes such as fatty acid oxidation, biosynthesis of ether lipids and free radical detoxification. The biogenesis of peroxisomes starts with the early peroxins PEX3, PEX16 and PEX19 and proceeds via several steps. The import of membrane proteins into peroxisomes needs PEX19 for recognition, targeting and insertion via docking at PEX3. Matrix proteins in the cytosol are recognized by peroxisomal targeting signals (PTS) and transported to the docking complex at the peroxisomal membrane. Peroxisomes' deficiencies lead to severe and often fatal inherited peroxisomal disorders (PD). PDs are usually classified in two groups. The first group is disorders of peroxisome biogenesis which include Zellweger syndrome, and the second group is single peroxisomal enzyme deficiencies.
